lane122s000601_bin.6.o (franciscozorrilla/soil_auxo): Central Metabolism
Organism: an organism or community that the file does not name
4 reactions and 4 genes.
The model file names no subsystems; reactions are grouped by the subsystem or pathway that their identifiers have in BiGG, VMH, KEGG or MetaCyc, so a group may be only a fragment of its pathway.

1. 1,3-propanediol dehydrogenase (13PPDH), EC 1.1.1.202
   3-Hydroxypropanal + H+ + Nicotinamide adenine dinucleotide - reduced <-> 1,3-Propanediol + Nicotinamide adenine dinucleotide  (cytosol)
   Genes: k141_384466_flag_1_multi_4_0000_len_7788_5

2. Isobutyryl-CoA mutase (IBTMr), EC 5.4.99.13
   Butanoyl-CoA <-> Isobutyryl-CoA  (cytosol)
   Genes: k141_612644_flag_1_multi_3_0000_len_9603_8

3. 3-oxoacid CoA-transferase (Succinyl-CoA: acetoacetate) (OCOAT1), EC 2.8.3.5
   Acetoacetate + Succinyl-CoA <-> Acetoacetyl-CoA + Succinate  (cytosol)
   Genes: k141_393670_flag_1_multi_4_0000_len_4031_2

4. Pyruvate,phosphate dikinase. (PPDK), EC 2.7.9.1
   ATP + Phosphate + Pyruvate -> AMP + H+ + Phosphoenolpyruvate + Diphosphate  (cytosol)
   Genes: k141_307502_flag_1_multi_3_0000_len_6958_4